Riboflavin metabolism in Borrelia hermsii DAH
Subsystem of 314723.4 (emmamglass/PATHGENN), a genome-scale metabolic model of Borrelia hermsii DAH. It holds 3 reactions and 3 genes.
The model file names no subsystems; reactions are grouped by the subsystem or pathway that their identifiers have in BiGG, VMH, KEGG or MetaCyc, so a group may be only a fragment of its pathway.
The model names genes by KEGG entries, such as hmn:HM131_02740. These are probably homologs, not this organism's own genes.

1. 5-amino-6-(5-phosphoribitylamino)uracil phosphatase (rxn31834_c), EC 3.1.3.-, 3.1.3.104
   5-Amino-6--5-phosphoribitylaminouracil + H2O → 4--1-D-Ribitylamino-5-aminouracil + Phosphate  (cytosol)
   Genes: hmn:HM131_02740 or fpd:CTM68_09610

2. ATP:riboflavin 5'-phosphotransferase (rxn32424_c), EC 2.7.1.26
   Riboflavin + ATP ⇌ FMN + ADP  (cytosol)
   Genes: sbr:SY1_23010

3. ATP:FMN adenylyltransferase (rxn33129_c), EC 2.7.7.2
   ATP + FMN → PPi + FAD  (cytosol)
   Genes: sbr:SY1_23010

Genes: hmn:HM131_02740, fpd:CTM68_09610, sbr:SY1_23010